One subsystem of 2702.484 (emmamglass/bacterialvaginosis_interactions), a genome-scale metabolic model of Gardnerella vaginalis: 4 reactions and 6 genes.
The model file names no subsystems; reactions are grouped by the subsystem or pathway that their identifiers have in BiGG, VMH, KEGG or MetaCyc, so a group may be only a fragment of its pathway.
Gene identifiers with a prefix, such as gom:D7316_01316, appear to be sequence matches in KEGG and can belong to other species.

1. Sn-Glycerol-3-Phosphate Phosphohydrolase, EC 3.1.3.21
   Glycerol-3-phosphate + H2O → Glycerol + Phosphate  (cytosol)
   Genes: gom:D7316_01316 or gva:HMPREF0424_0678

2. Phosphatidylglycerol:Membrane-Derived-Oligosaccharide-D-Glucose Glycerophosphotransferase, EC 2.7.8.20
   Diglucosyl-diacylglycerol + Phosphatidylglycerol ⇌ Glycerophosphoglycoglycerolipid + 1,2-Diacyl-sn-glycerol  (cytosol)
   Genes: clj:CLJU_c08770

3. UDPglucose:1,2-diacylglycerol 3-D-glucosyltransferase, EC 2.4.1.157, 2.4.1.336
   UDP-glucose + 1,2-Diacyl-sn-glycerol ⇌ Glcbeta1->3acyl2Gro + UDP  (cytosol)
   Genes: gva:HMPREF0424_1138

4. ATP:1,2-diacylglycerol 3-phosphotransferase, EC 2.7.1.107
   ATP + 1,2-Diacyl-sn-glycerol ⇌ 1,2-diacyl-sn-glycerol 3-phosphate + ADP + H+  (cytosol)
   Genes: apr:Apre_0330 or bado:BBMN23_0398

Subsystem: Glycerolipid metabolism